One subsystem of Bacteroides sp. 2_1_33B (cgj-tang/MAMBO_MCMC_run), a genome-scale metabolic model of Bacteroides sp.: 9 reactions and 16 genes.
The model file names no subsystems; reactions are grouped by the subsystem or pathway that their identifiers have in BiGG, VMH, KEGG or MetaCyc, so a group may be only a fragment of its pathway.

reaction | equation | compartment | EC | gene rule | PMID
acetate kinase | acetate + ATP <=> Acetyl phosphate + ADP | cytosol | 2.7.2.1 | 0000000.0.peg.2026 [g39] | -
phosphotransacetylase | Acetyl-CoA + phosphate <=> Acetyl phosphate + CoA | cytosol | 2.3.1.8 | 0000000.0.peg.2027 [g592] | -
acetyl-CoA synthetase | acetate + ATP + CoA => Acetyl-CoA + AMP + Diphosphate | cytosol | 6.2.1.1 | 469589.3.peg.2463 [g8] | -
Acetyl-CoA:carbon-dioxide ligase (ADP-forming) | Acetyl-CoA + Carboxybiotin-carboxyl-carrier protein => Holocarboxylase (biotin covalent bound to Lys residue of apoC) + Malonyl-CoA | cytosol | 6.4.1.2 | 0000000.0.peg.3858 [g27] or 0000000.0.peg.816 [g28] | -
Pyruvate-flavodoxin oxidoreductase (EC 1.2.7.-) | Acetyl-CoA + CO2 + Reduced ferredoxin <=> CoA + Oxidized ferredoxin + H+ + pyruvate | cytosol | 1.2.7.1 | 0000000.0.peg.3491 [g568] | -
D-lactate dehydrogenase | (R)-lactate + NAD+ <=> H+ + NADH + pyruvate | cytosol | 1.1.1.28 | 0000000.0.peg.482 [g254] | -
pyruvate formate lyase | CoA + pyruvate => Acetyl-CoA + Formate | cytosol | 2.3.1.54 | (0000000.0.peg.2003 [g532] and 0000000.0.peg.2004 [g499]) or (0000000.0.peg.2410 [g500] and 0000000.0.peg.2411 [g533]) or (0000000.0.peg.731 [g534] and 0000000.0.peg.732 [g501]) | -
D-Lactate dehydrogenase irreversible | 2 Ferricytochrome c + (R)-lactate => 2 Ferrocytochrome C + 2 H+ + pyruvate | cytosol | 1.1.2.4, 1.1.2.5 | 0000000.0.peg.482 [g254] | -
oxaloacetate decarboxylase | H+ + Oxaloacetate => CO2 + pyruvate | cytosol | 1.1.1.38, 1.1.1.40, 4.1.1.3 | (0000000.0.peg.2325 [g495] and 0000000.0.peg.2327 [g496]) or 0000000.0.peg.3617 [g497] | -

Subsystem: Pyruvate metabolism